One subsystem of Path2Models BMID000000142576, a genome-scale metabolic model of Mycoplasma gallisepticum CA06_2006.052-5-2P: 4 reactions and 3 genes.
The model assigns no subsystems; reactions are grouped by the KEGG pathway of their KEGG reaction, so a group may be only a fragment of its pathway. Arrows are two-way because the pipeline did not curate directions.

- adenine + 5-S-methyl-5-thio-alpha-D-ribofuranose ⇌ 5'-S-methyl-5'-thioadenosine + H2O in the intracellular. Methylthioadenosine methylthioribohydrolase (EC 3.2.2.16, 3.2.2.9), encoded by HFMG06CAA_3219.
- H2O + ATP + L-methionine zwitterion ⇌ diphosphate(3-) + S-adenosyl-L-methionine + phosphate in the intracellular. ATP:L-methionine S-adenosyltransferase (EC 2.5.1.6), encoded by HFMG06CAA_3619.
- adenine + S-(5-deoxy-D-ribos-5-yl)-L-homocysteine zwitterion ⇌ S-adenosyl-L-homocysteine + H2O in the intracellular. S-Adenosyl-L-homocysteine homocysteinylribohydrolase (EC 3.2.2.9), encoded by HFMG06CAA_3219.
- H(+) + NADH(2-) + 3-mercaptopyruvate ⇌ NAD(+) + 3-Mercaptolactate in the intracellular. 3-Mercaptolactate:NAD+ oxidoreductase (EC 1.1.1.27), encoded by HFMG06CAA_0472.

Genes: HFMG06CAA_3219, HFMG06CAA_3619, HFMG06CAA_0472

Subsystem: Cysteine and methionine metabolism